One subsystem of SRR9274829.asm1 (Gibbons-Lab/2021_microbiome_course_data), a genome-scale metabolic model of an organism or community that the file does not name: 4 reactions and 2 genes.
The model file names no subsystems; reactions are grouped by the subsystem or pathway that their identifiers have in BiGG, VMH, KEGG or MetaCyc, so a group may be only a fragment of its pathway.

1. Chloramphenicol extrusion via ABC system
   ATP [cytosol] + Chloramphenicol [cytosol] + H2O [cytosol] -> ADP [cytosol] + Chloramphenicol [extracellular space] + H+ [cytosol] + Phosphate [cytosol]
   Genes: k141_27_44

2. Formaldehyde extrusion  pp
   Formaldehyde [cytosol] + H+ [periplasm] -> Formaldehyde [periplasm] + H+ [cytosol]
   Genes: k141_15_23

3. Indole 3 acetic acid export  periplasm
   H+ [periplasm] + Indole 3 acetate [cytosol] -> H+ [cytosol] + Indole 3 acetate [periplasm]

4. Phenylethanol extrusiont via ABC system
   ATP [cytosol] + H2O [cytosol] + Phenylethyl alcohol [cytosol] -> ADP [cytosol] + H+ [cytosol] + Phenylethyl alcohol [extracellular space] + Phosphate [cytosol]
   Genes: k141_27_44

Genes: k141_27_44, k141_15_23

Subsystem: Transport, solvent extrusion